NT5014 (franciscozorrilla/melanie_screen_GEMs), a genome-scale metabolic model of an organism or community that the file does not name: subsystems with one or two reactions
The model file names no subsystems; reactions are grouped by the subsystem or pathway that their identifiers have in BiGG, VMH, KEGG or MetaCyc, so a group may be only a fragment of its pathway.

Urea cycle and metabolism of amino groups
- 4-Aminobutanal + H2O + Nicotinamide adenine dinucleotide phosphate -> 4-Aminobutanoate + 2 H+ + Nicotinamide adenine dinucleotide phosphate - reduced in the cytosol. 4-Aminobutyraldehyde:NAD+ oxidoreductase (EC 1.2.1.3), no gene assigned.

Fatty Acid Degradation
- Crotonoyl-CoA + H+ + Nicotinamide adenine dinucleotide - reduced -> Butanoyl-CoA + Nicotinamide adenine dinucleotide in the cytosol. Acyl-CoA dehydrogenase (butanoyl-CoA) (EC 1.3.99.2), encoded by NZ_DS499579_1_214 or NZ_DS499580_1_288.
- H+ + Trans-Hex-2-enoyl-CoA + Nicotinamide adenine dinucleotide - reduced -> Hexanoyl-CoA (n-C6:0CoA) + Nicotinamide adenine dinucleotide in the cytosol. Acyl-CoA dehydrogenase (hexanoyl-CoA) (EC 1.3.1.44), encoded by NZ_DS499579_1_214 or NZ_DS499580_1_288.

Nucleotides
- DAMP + DATP <-> 2 DADP in the cytosol. Adenylate kinase (d form), encoded by NZ_DS499577_1_760.
- ATP + H+ + Sulfate -> Adenosine 5'-phosphosulfate + Diphosphate in the cytosol. Sulfate adenylyltransferase (EC 2.7.7.4), encoded by NZ_DS499577_1_460.

Coenzymes and prosthetic groups
- 5-amino-1-(5-phospho-D-ribosyl)imidazole + H2O -> 4-Amino-5-hydroxymethyl-2-methylpyrimidine + Glycolaldehyde + 0.5 O2 + Phosphate in the cytosol. 4 amino 5 hydroxymethyl 2 methylpyrimidine synthetase, no gene assigned.

Purine metabolism (De novo)
- 5-amino-1-(5-phospho-D-ribosyl)imidazole + ATP + CO2 + H2O -> 5-amino-1-(5-phospho-D-ribosyl)imidazole-4-carboxylate + ADP + 2 H+ + Phosphate in the cytosol. Phosphoribosylaminoimidazole carboxylase  ATP dependent, encoded by NZ_DS499580_1_276 and NZ_DS499580_1_277.

IMP Biosynthesis
- 5-amino-1-(5-phospho-D-ribosyl)imidazole + CO2 <-> 5-amino-1-(5-phospho-D-ribosyl)imidazole-4-carboxylate + H+ in the cytosol. Phosphoribosylaminoimidazole carboxylase (EC 4.1.1.21), encoded by NZ_DS499580_1_276.

Phenylalanine, tyrosine and tryptophan biosynthesis
- Chorismate + Ammonium -> Anthranilate + H+ + H2O + Pyruvate in the cytosol. Anthranilate synthase 2 (EC 4.1.3.27), encoded by NZ_DS499580_1_224.

ATP-driven transport
- ATP [cytosol] + H2O [cytosol] + L-Arginine [extracellular space] -> ADP [cytosol] + L-Arginine [cytosol] + H+ [cytosol] + Phosphate [cytosol]. L-arginine transport via ABC system (EC 3.6.3.21), encoded by NZ_DS499579_1_335.
- ATP [cytosol] + H2O [cytosol] + L-Threonine [extracellular space] -> ADP [cytosol] + H+ [cytosol] + Phosphate [cytosol] + L-Threonine [cytosol]. L-threonine transport via ABC system, encoded by NZ_DS499579_1_270.

Purine metabolism
- ATP + Deoxyadenosine -> ADP + DAMP + H+ in the cytosol. Deoxyadenosine kinase (EC 2.7.1.76), encoded by NZ_DS499579_1_48.
- ATP + Deoxyguanosine -> ADP + DGMP + H+ in the cytosol. Deoxyguanosine kinase (EC 2.7.1.113, 2.7.1.145, 2.7.1.74), encoded by NZ_DS499579_1_48.

Folate biosynthesis
- Dihydroneopterin -> Glycolaldehyde + 2 Amino 4 hydroxy 6 hydroxymethyl 7 8 dihydropteridine in the cytosol. Dihydroneopterin aldolase, encoded by NZ_DS499577_1_745.
- Chorismate + Ammonium -> 4-amino-4-deoxychorismate + H2O in the cytosol. PABB (EC 2.6.1.85), encoded by NZ_DS499580_1_224.

UTP/CTP de novo Synthesis
- (S)-Dihydroorotate + Menaquinone 6 <-> Orotate + Menaquinol 6 in the cytosol. DHORD3 (EC 1.3.3.1), encoded by NZ_DS499581_1_31.

Riboflavin metabolism
- GTP + 3 H2O -> Formate + 2 H+ + Diphosphate + 2 5 Diamino 6 hydroxy 4 5 phosphoribosylamino pyrimidine in the cytosol. GTP cyclohydrolase II, encoded by NZ_DS499579_1_303.
- H+ + H2O + 2 5 Diamino 6 hydroxy 4 5 phosphoribosylamino pyrimidine -> 5-Amino-6-(5'-phosphoribosylamino)uracil + Ammonium in the cytosol. Diaminohydroxyphosphoribosylaminopyrimidine deaminase, encoded by NZ_DS499580_1_135.

Polyprenyl Metabolism
- Farnesyl diphosphate + 7 Isopentenyl diphosphate -> 7 Diphosphate + All trans Decaprenyl diphosphate in the cytosol. Decaprenyl synthase (EC 2.5.1.91), encoded by NZ_DS499579_1_468.
- Isopentenyl diphosphate + All trans Decaprenyl diphosphate -> Diphosphate + Undecaprenyl diphosphate in the cytosol. Undecaprenyl-diphosphate synthase, encoded by NZ_DS499579_1_468.

Pyrimidine catabolism
- 5,6-dihydrouracil + Nicotinamide adenine dinucleotide phosphate <-> H+ + Nicotinamide adenine dinucleotide phosphate - reduced + Uracil in the cytosol. Dihydrouracil dehydrogenase (NADP) (EC 1.3.1.2), encoded by NZ_DS499581_1_23.

Phosphate and sulfur
- Methanesulfonate + O2 + Flavin mononucleotide reduced -> Formaldehyde + FMN + H+ + H2O + Sulfite in the cytosol. FmnRD dependent monooxygenase  methanesulfonate, no gene assigned.
- 4 H+ + 3 Nicotinamide adenine dinucleotide phosphate - reduced + Sulfite -> 3 H2O + Hydrogen sulfide + 3 Nicotinamide adenine dinucleotide phosphate in the cytosol. Sulfite reductase  NADPH2 (EC 1.8.1.2), no gene assigned.

Iron uptake and metabolism
- 2 Flavodoxin semi oxidized + Nicotinamide adenine dinucleotide phosphate - reduced -> 2 Flavodoxin reduced + H+ + Nicotinamide adenine dinucleotide phosphate in the cytosol. Flavodoxin reductase (NADPH), encoded by NZ_DS499579_1_509.

Membrane bioenergetics
- FMN + H+ + Nicotinamide adenine dinucleotide phosphate - reduced -> Nicotinamide adenine dinucleotide phosphate + Flavin mononucleotide reduced in the cytosol. FMN reductase  NADPH dependent, encoded by NZ_DS499579_1_463.

Respiratory chain
- Nicotinamide adenine dinucleotide phosphate + Reduced ferredoxin <-> H+ + Nicotinamide adenine dinucleotide phosphate - reduced + Oxidized ferredoxin in the cytosol. FRDO (EC 1.18.1.2), encoded by NZ_DS499579_1_11 and NZ_DS499579_1_12.
- 3 H+ [cytosol] + Nicotinamide adenine dinucleotide phosphate - reduced [cytosol] + Menaquinone 6 [cytosol] -> Nicotinamide adenine dinucleotide phosphate [cytosol] + 2 H+ [extracellular space] + Menaquinol 6 [cytosol]. NDH 1, encoded by NZ_DS499579_1_341 and NZ_DS499579_1_342 and NZ_DS499579_1_345.

Glycine, serine and threonine metabolism
- Glycine + H+ + Lipoylprotein -> CO2 + S Aminomethyldihydrolipoylprotein in the cytosol. Glycine-cleavage complex (EC 1.4.4.2), encoded by NZ_DS499579_1_276 or NZ_DS499579_1_495.

One carbon pool by folate
- 5,6,7,8-Tetrahydrofolate + S Aminomethyldihydrolipoylprotein -> 5,10-Methylenetetrahydrofolate + Ammonium + Dihydrolipolprotein in the cytosol. Glycine cleavage complex (EC 2.1.2.10), encoded by NZ_DS499581_1_43 or (NZ_DS499577_1_805 and NZ_DS499581_1_43).

Putative Transporters
- 4-Aminobutanoate [cytosol] + L-Glutamate [extracellular space] <-> L-Glutamate [cytosol] + 4-Aminobutanoate [extracellular space]. 4-aminobutyrate/glutamate antiport, encoded by NZ_DS499579_1_224.

Glyoxylate and dicarboxylate metabolism
- Glycolate + O2 -> Glyoxylate + Hydrogen peroxide in the cytosol. Glycolate oxidase (EC 1.1.3.15), encoded by NZ_DS499580_1_189.
- Glyoxylate + L-Serine <-> Glycine + Hydroxypyruvate in the cytosol. Serine-glyoxilate aminotransferase (EC 2.6.1.45), no gene assigned.

Amino acids and related molecules
- H2O + 4-Imidazolone-5-propanoate -> N-Formimidoyl-L-glutamate in the cytosol. Imidazolonepropionase (EC 3.5.2, 3.5.2.7), encoded by NZ_DS499577_1_368.

Fatty acid elongation
- Acetyl-CoA + 20 H+ + 7 Malonyl-CoA + 14 Nicotinamide adenine dinucleotide phosphate - reduced -> 7 CO2 + 8 Coenzyme A + 6 H2O + Hexadecanoate (n-C16:0) + 14 Nicotinamide adenine dinucleotide phosphate in the cytosol. B-ketoacyl synthetase (palmitate, n-C16:0) (EC 2.3.1.85), encoded by NZ_DS499580_1_22 or (NZ_DS499577_1_403 and NZ_DS499577_1_63 and NZ_DS499580_1_22).

Starch and sucrose metabolism
- H2O + Maltose -> 2 D-Glucose in the cytosol. Alpha glucosidase (EC 3.2.1.20), encoded by NZ_DS499577_1_200.

Carbohydrates and related molecules
- 2 H2O + Dextrin -> 2 D-Glucose in the cytosol. Maltodextrin glucosidase  dextrin, encoded by NZ_DS499577_1_200.

Oxidoreduction of electron transfer metabolites
- 4.5 H+ [cytosol] + Nicotinamide adenine dinucleotide - reduced [cytosol] + Ubiquinone-8 [cytosol] -> Nicotinamide adenine dinucleotide [cytosol] + Ubiquinol-8 [cytosol] + 3.5 H+ [extracellular space]. NADH dehydrogenase (ubiquinone-8 & 3.5 protons) (EC 1.6.5.3), encoded by NZ_DS499579_1_342 and NZ_DS499579_1_345.
- H+ + Nicotinamide adenine dinucleotide phosphate - reduced + Succinyl-CoA <-> Coenzyme A + Nicotinamide adenine dinucleotide phosphate + Succinic semialdehyde in the cytosol. Succinyl-coA reductase (NADPH) (EC 1.2.1.76), no gene assigned.

Biomass and maintenance functions
- ATP + H2O -> ADP + H+ + Phosphate in the cytosol. Nucleoside-triphosphatase (ATP) (EC 3.6.4.9), encoded by NZ_DS499577_1_648 or NZ_DS499579_1_169 or NZ_DS499581_1_116.
- ATP + H2O -> ADP + H+ + Phosphate in the cytosol. ATP maintenance requirement (EC 3.6.1.15, 3.6.1.3, 3.6.1.5), spontaneous (no gene).

Arabinogalactan biosynthesis
- DTDP-L-rhamnose + Undecaprenyl diphospho N-acetyl-glucosamine -> DTDP + H+ + Rhamanosyl-N-acetylglucosamyl-undecaprenyl diphosphate in the cytosol. Rhamnosyltransferase (LPS O16 antigen biosynthesis), encoded by NZ_DS499577_1_186.

ORN transport
- ATP [cytosol] + H2O [cytosol] + Ornithine [extracellular space] -> ADP [cytosol] + H+ [cytosol] + Ornithine [cytosol] + Phosphate [cytosol]. Ornithine transport via ABC system (EC 3.6.3.21), encoded by NZ_DS499577_1_428.

Sulfur metabolism
- H2O + 3'-Phosphoadenylyl sulfate -> 2 H+ + Adenosine 3',5'-bisphosphate + Sulfate in the cytosol. PAPSSH (EC 3.6.2.2), no gene assigned.

Propanoate metabolism
- ATP + Bicarbonate + Propanoyl-CoA -> ADP + H+ + (S)-Methylmalonyl-CoA + Phosphate in the cytosol. Propionyl-CoA carboxylase (EC 6.4.1.3), encoded by NZ_DS499577_1_308.

SUC transport
- ATP [cytosol] + H2O [cytosol] + Sucrose [extracellular space] -> ADP [cytosol] + H+ [cytosol] + Phosphate [cytosol] + Sucrose [cytosol]. Sucrose transport in via ABC transport, no gene assigned.

Lipopolysaccharide biosynthesis
- DTDP-L-rhamnose + Nicotinamide adenine dinucleotide phosphate <-> DTDP-4-dehydro-6-deoxy-L-mannose + H+ + Nicotinamide adenine dinucleotide phosphate - reduced in the cytosol. DTDP-4-dehydrorhamnose reductase (EC 1.1.1.133), encoded by NZ_DS499577_1_223.

Cofactor and Prosthetic Group Metabolism
- Hydrogen peroxide + Reduced thioredoxin -> 2 H2O + Oxidized thioredoxin in the cytosol. Hydrogen peroxide reductase (thioredoxin) (EC 1.11.1.16), encoded by NZ_DS499577_1_1095 or NZ_DS499577_1_419 or NZ_DS499577_1_614 or NZ_DS499577_1_953.

Thiamine metabolism
- H2O + Thiamin -> 4-Amino-5-hydroxymethyl-2-methylpyrimidine + 4-Methyl-5-(2-hydroxyethyl)-thiazole + H+ in the cytosol. Thiaminase (EC 3.5.99.2), encoded by NZ_DS499577_1_472.

Urea cycle/amino group metabolism
- L-Arginine + H2O -> Ornithine + Urea in the cytosol. Arginase (EC 3.5.3.1), no gene assigned.